One subsystem of AGORA2 Salmonella enterica subsp enterica serovar Newport str CVM 21539, a genome-scale metabolic model of Salmonella enterica subsp enterica serovar Newport str CVM 21539, version 2.01: 29 reactions and 37 genes.

- 5 Methyltetrahydropteroyltri L glutamate + S-Adenosyl-L-homocysteine + H+ <=> S-Adenosyl-L-methionine + Tetrahydropteroyltri L glutamate in the cytosol. Methyltransferase (EC 2.1.1.-), encoded by WP_000154182.1 or SEEN539_RS44915.
- 3 S-Adenosyl-L-methionine <=> 3 5-Methylthioadenosine + 4 H+ + Nicotianamine in the cytosol. S-adenosyl-L-methionine:S-adenosyl-L-methionine 3-amino-3-carboxypropyltransferase, encoded by SEEN539_RS29195 or WP_001667890.1.
- S-Adenosyl-L-homocysteine + H2O <=> Adenosine + L-homocysteine in the cytosol. Adenosylhomocysteinase (EC 3.3.1.1), encoded by WP_001007166.1.
- L-homocysteine + L-serine => L-cystathionine + H2O in the cytosol. Cystathionine Beta-Synthase (EC 4.2.1.22), encoded by 789644.3.1143_5.peg or 789644.3.3131_7.peg.
- L-cystathionine + H2O => L-homocysteine + Ammonium + Pyruvate in the cytosol. cystathionine b-lyase (EC 4.4.1.8), encoded by SEEN539_RS36110 or WP_000130262.1.
- 5-Methyltetrahydrofolate + L-homocysteine => H+ + L-methionine + 5,6,7,8-Tetrahydrofolate in the cytosol. Methionine Synthase (EC 2.1.1.13), encoded by 789644.3.2276.peg.
- ATP + H2O + L-methionine => S-Adenosyl-L-methionine + phosphate + Diphosphate in the cytosol. Methionine Adenosyltransferase (EC 2.5.1.6), encoded by SEEN539_RS36470.
- H2O + L-methionine => 2-Oxobutanoate + Methanethiol + Ammonium in the cytosol. methionine g lyase (EC 4.4.1.11), encoded by SEEN539_RS40965.
- H2O + O-Succinyl-L-homoserine <=> 2-Oxobutanoate + H+ + Ammonium + Succinate in the cytosol. O-succinylhomoserine lyase (elimination), reversible (EC 4.2.99.9), encoded by WP_000197216.1 or SEEN539_RS24580 or SEEN539_RS25625.
- L-cysteine + O-Succinyl-L-homoserine <=> L-cystathionine + H+ + Succinate in the cytosol. O-succinylhomoserine lyase reversible (EC 4.2.99.9), encoded by SEEN539_RS25625 or SEEN539_RS24580 or WP_000197216.1.
- L-methionine <=> 2-Aminobut-2-enoate + Methanethiol in the cytosol. L-methionine methanethiol-lyase, encoded by SEEN539_RS40965.
- L-Methionine Sulfoxide + Reduced thioredoxin <=> H2O + L-methionine + Oxidized thioredoxin in the cytosol. L-methionine-S-oxide reductase, reversible (EC 1.8.4.13, 1.8.4.14), encoded by SEEN539_RS32975.
- O-Acetyl-L-serine + Reduced thioredoxin + thiosulfate(2-) <=> Acetate + L-cysteine + H+ + Sulfite + Oxidized thioredoxin in the cytosol. cysteine synthase (Thiosulfate) (EC 2.5.1.47), encoded by SEEN539_RS29195 or WP_001667890.1.
- L-cysteine + H2O => Hydrogen sulfide + Ammonium + Pyruvate in the cytosol. Cysteine Desulfhydrase (EC 4.4.1.1), encoded by WP_000130262.1 or SEEN539_RS36110.
- O-Acetyl-L-serine + Hydrogen sulfide => Acetate + L-cysteine + H+ in the cytosol. cysteine synthase (EC 2.5.1.47), encoded by 789644.3.1143_5.peg or 789644.3.3131_7.peg.
- 2-Oxoglutarate + L-cysteine <=> L-glutamate + 3-mercaptopyruvate in the cytosol. Cysteine Transaminase (EC 2.6.1.1, 2.6.1.3), encoded by WP_000612080.1.
- 2-keto-4-methylthiobutyrate + L-glutamate => 2-Oxoglutarate + L-methionine in the cytosol. 2-keto-4-methylthiobutyrate transamination (EC 2.6.1.5, 2.6.1.57), encoded by SEEN539_RS37910.
- 3-mercaptopyruvate + Sulfite => Pyruvate + thiosulfate(2-) in the cytosol. 3-Mercaptopyruvate:Cyanide Sulfurtransferase (EC 2.8.1.2), encoded by SEEN539_RS27000 or WP_000090729.1.
- 3-Sulfolactate <=> H+ + Pyruvate + Sulfite in the cytosol. 3-sulfolactate bisulfite-lyase, encoded by SEEN539_RS27305 or WP_001237787.1.
- 3-Mercaptolactate + NAD+ <=> H+ + 3-mercaptopyruvate + NADH in the cytosol. 3-Mercaptolactate:NAD+ Oxidoreductase (EC 1.1.1.27), encoded by SEEN539_RS30710.
- hydrogen cyanide + 3-mercaptopyruvate => H+ + Pyruvate + thiocyanate in the cytosol. 3-Mercaptopyruvate Sulfurtransferase (EC 2.8.1.2), encoded by SEEN539_RS27000 or WP_000090729.1.
- O-Acetyl-L-homoserine + L-cysteine => Acetate + L-cystathionine + H+ in the cytosol. O-Acetyl-L-homoserine succinate-lyase (adding cysteine) (EC 2.5.1.48), encoded by 789644.3.174.peg.
- 5 Methyltetrahydropteroyltri L glutamate + L-homocysteine => L-methionine + Tetrahydropteroyltri L glutamate in the cytosol. 5 methyltetrahydropteroyltriglutamate homocysteine S methyltransferase (EC 2.1.1.14), encoded by 789644.3.4481_18.peg.
- S-Adenosyl-L-homocysteine + H2O <=> Adenine + S-Ribosyl-L-homocysteine in the cytosol. S-adenosylhomocysteine nucleosidase reversible (EC 3.2.2.9), encoded by SEEN539_RS31045 and SEEN539_RS31045.
- S-Ribosyl-L-homocysteine => 4,5-dihydroxy-2,3-pentanedione + L-homocysteine in the cytosol. S-ribosylhomocysteine cleavage enzyme (EC 4.4.1.21), encoded by SEEN539_RS45170 or WP_001130194.1.
- L-homoserine + Succinyl-CoA => CoA + O-Succinyl-L-homoserine in the cytosol. homoserine O-succinyltransferase (EC 2.3.1.46), encoded by 789644.3.2284.peg.
- Phosphoadenosine phosphosulfate + Reduced thioredoxin => 2 H+ + adenosine 3,5-bismonophosphate(4-) + Sulfite + Oxidized thioredoxin in the cytosol. RE3009C, encoded by (SEEN539_RS44565 and unknown gene) or WP_000534681.1.
- Acetyl-CoA + L-serine => O-Acetyl-L-serine + CoA in the cytosol. Serine acetyltransferase (EC 2.3.1.30), encoded by 789644.3.1459_1.peg.
- L-serine => Ammonium + Pyruvate in the cytosol. L-Serine Ammonia-Lyase Ec:4.3.1.17, encoded by WP_000622079.1 or ((SEEN539_RS35715 or SEEN539_RS37070 or SEEN539_RS41610 or SEEN539_RS39605) and (SEEN539_RS35715 or SEEN539_RS39605 or SEEN539_RS41610 or SEEN539_RS37070)).

Genes: WP_000154182.1, SEEN539_RS44915, WP_001007166.1, SEEN539_RS31045, SEEN539_RS29195, WP_001667890.1, WP_000130262.1, SEEN539_RS36110, 789644.3.1143_5.peg, 789644.3.3131_7.peg, WP_000612080.1, SEEN539_RS27000, WP_000090729.1, 789644.3.2284.peg, SEEN539_RS30710, SEEN539_RS36470, 789644.3.174.peg, SEEN539_RS40965, 789644.3.2276.peg, SEEN539_RS32975, 789644.3.4481_18.peg, SEEN539_RS44565, WP_000534681.1, SEEN539_RS45170, WP_001130194.1, 789644.3.1459_1.peg, SEEN539_RS25625, SEEN539_RS24580, WP_000197216.1, SEEN539_RS27305, WP_001237787.1, SEEN539_RS37910, WP_000622079.1, SEEN539_RS35715, SEEN539_RS37070, SEEN539_RS41610, SEEN539_RS39605

Subsystem: Methionine and cysteine metabolism